Pathway: Biosynthesis of cofactors - Castanea sativa (European chestnut)
KEGG pathway csaa01240
Organism: Castanea sativa (European chestnut) (Eukaryotes > Plants > Eudicots > Beech family)
Genes are placed on KEGG's reference pathway by orthology. The organism may not use every step.
Only part of this genome's gene assignments is listed here.
Class: Pathway map

[Phylloquinone biosynthesis, chorismate (+ phytyl-PP) => phylloquinol (module M00932, complete in this genome)]
Step 1: Chorismate <=> Isochorismate (R01717, EC 5.4.4.2). Catalysed by menaquinone-specific isochorismate synthase: 142633165; isochorismate synthase / 2-succinyl-5-enolpyruvyl-6-hydroxy-3-cyclohexene-1-carboxylate synthase / 2-succinyl-6-hydroxy-2,4-cyclohexadiene-1-carboxylate synthase / o-succinylbenzoate synthase: 142629734.
Step 2: Isochorismate => 2-Succinyl-5-enolpyruvyl-6-hydroxy-3-cyclohexene-1-carboxylate. Isochorismate + 2-Oxoglutarate <=> 2-Succinyl-5-enolpyruvyl-6-hydroxy-3-cyclohexene-1-carboxylate + CO2 (R08165, EC 2.2.1.9). Catalysed by isochorismate synthase / 2-succinyl-5-enolpyruvyl-6-hydroxy-3-cyclohexene-1-carboxylate synthase / 2-succinyl-6-hydroxy-2,4-cyclohexadiene-1-carboxylate synthase / o-succinylbenzoate synthase: 142629734.
Step 3: 2-Succinyl-5-enolpyruvyl-6-hydroxy-3-cyclohexene-1-carboxylate => (1R,6R)-6-Hydroxy-2-succinylcyclohexa-2,4-diene-1-carboxylate. 2-Succinyl-5-enolpyruvyl-6-hydroxy-3-cyclohexene-1-carboxylate <=> (1R,6R)-6-Hydroxy-2-succinylcyclohexa-2,4-diene-1-carboxylate + Pyruvate (R08166, EC 4.2.99.20). Catalysed by isochorismate synthase / 2-succinyl-5-enolpyruvyl-6-hydroxy-3-cyclohexene-1-carboxylate synthase / 2-succinyl-6-hydroxy-2,4-cyclohexadiene-1-carboxylate synthase / o-succinylbenzoate synthase: 142629734.
Step 4: (1R,6R)-6-Hydroxy-2-succinylcyclohexa-2,4-diene-1-carboxylate => 2-Succinylbenzoate. 2-Succinylbenzoate + H2O <=> (1R,6R)-6-Hydroxy-2-succinylcyclohexa-2,4-diene-1-carboxylate (R04031, EC 4.2.1.113). Catalysed by isochorismate synthase / 2-succinyl-5-enolpyruvyl-6-hydroxy-3-cyclohexene-1-carboxylate synthase / 2-succinyl-6-hydroxy-2,4-cyclohexadiene-1-carboxylate synthase / o-succinylbenzoate synthase: 142629734.
Step 5: 2-Succinylbenzoate => 2-Succinylbenzoyl-CoA. ATP + 2-Succinylbenzoate + CoA <=> AMP + Diphosphate + 2-Succinylbenzoyl-CoA (R04030, EC 6.2.1.26). Catalysed by o-succinylbenzoate---CoA ligase: 142633902.
Step 6: 2-Succinylbenzoyl-CoA => 1,4-Dihydroxy-2-naphthoyl-CoA. 2-Succinylbenzoyl-CoA <=> 1,4-Dihydroxy-2-naphthoyl-CoA + H2O (R07263, EC 4.1.3.36). Catalysed by naphthoate synthase: 142634221.
Step 7: 1,4-Dihydroxy-2-naphthoyl-CoA => 1,4-Dihydroxy-2-naphthoate. 1,4-Dihydroxy-2-naphthoyl-CoA + H2O <=> 1,4-Dihydroxy-2-naphthoate + CoA (R07262, EC 3.1.2.28). Catalysed by 1,4-dihydroxy-2-naphthoyl-CoA hydrolase: 142623967.
Step 8: 1,4-Dihydroxy-2-naphthoate => 2-Carboxy-1,4-naphthoquinone. Reaction R12254.
Step 9: 2-Carboxy-1,4-naphthoquinone + Phytyl diphosphate => 2-Phytyl-1,4-naphthoquinone. Phytyl diphosphate + 2-Carboxy-1,4-naphthoquinone <=> 2-Phytyl-1,4-naphthoquinone + Diphosphate + CO2 (R12255, EC 2.5.1.130). Catalysed by 2-carboxy-1,4-naphthoquinone phytyltransferase: 142642628.
Step 10: 2-Phytyl-1,4-naphthoquinone => Demethylphylloquinol. 2-Phytyl-1,4-naphthoquinone + NADPH + H+ <=> Demethylphylloquinol + NADP+ (R11061, EC 1.6.5.12). Catalysed by demethylphylloquinone reductase: 142630499.
Step 11: Demethylphylloquinol => Phylloquinol. Demethylphylloquinol + S-Adenosyl-L-methionine <=> Phylloquinol + S-Adenosyl-L-homocysteine (R04994, EC 2.1.1.329). Catalysed by demethylphylloquinol methyltransferase: 142627466.

[Coenzyme A biosynthesis, pantothenate => CoA (module M00120, complete in this genome)]
Step 1: Pantothenate => D-4'-Phosphopantothenate. ATP + Pantothenate <=> ADP + D-4'-Phosphopantothenate (R03018, EC 2.7.1.33). Catalysed by type II pantothenate kinase: 142629632.
Step 2: D-4'-Phosphopantothenate => (R)-4'-Phosphopantothenoyl-L-cysteine. ATP + D-4'-Phosphopantothenate + L-Cysteine <=> AMP + Diphosphate + (R)-4'-Phosphopantothenoyl-L-cysteine (R04230, EC 6.3.2.51). Catalysed by phosphopantothenate---cysteine ligase (ATP): 142611722.
Step 3: (R)-4'-Phosphopantothenoyl-L-cysteine => Pantetheine 4'-phosphate. (R)-4'-Phosphopantothenoyl-L-cysteine <=> Pantetheine 4'-phosphate + CO2 (R03269, EC 4.1.1.36). Catalysed by phosphopantothenoylcysteine decarboxylase: 142630469.
Step 4: Pantetheine 4'-phosphate => Dephospho-CoA. ATP + Pantetheine 4'-phosphate <=> Diphosphate + Dephospho-CoA (R03035, EC 2.7.7.3). Catalysed by pantetheine-phosphate adenylyltransferase: 142625445.
Step 5: Dephospho-CoA => CoA. Reaction R00130.

[Biotin biosynthesis, pimeloyl-ACP/CoA => biotin (module M00123, complete in this genome)]
Step 1: Pimeloyl-[acyl-carrier protein] => 8-Amino-7-oxononanoate. Reaction R10124.
Step 2: New starting compound: Pimeloyl-CoA => 8-Amino-7-oxononanoate. Reaction R03210.
Step 3: 8-Amino-7-oxononanoate => 7,8-Diaminononanoate. S-Adenosyl-L-methionine + 8-Amino-7-oxononanoate <=> S-Adenosyl-4-methylthio-2-oxobutanoate + 7,8-Diaminononanoate (R03231, EC 2.6.1.62). Catalysed by bifunctional dethiobiotin synthetase / spermidine---8-amino-7-oxononanoate transaminase: 142622584.
Step 4: 7,8-Diaminononanoate => Dethiobiotin. ATP + 7,8-Diaminononanoate + CO2 <=> ADP + Orthophosphate + Dethiobiotin (R03182, EC 6.3.3.3). Catalysed by bifunctional dethiobiotin synthetase / spermidine---8-amino-7-oxononanoate transaminase: 142622584.
Step 5: Dethiobiotin => Biotin. Dethiobiotin + Sulfur donor + 2 S-Adenosyl-L-methionine + 2 e- + 2 H+ <=> Biotin + 2 L-Methionine + 2 5'-Deoxyadenosine (R01078, EC 2.8.1.6). Catalysed by biotin synthase: 142633148.

[Adenine ribonucleotide biosynthesis, IMP => ADP,ATP (module M00049, complete in this genome)]
Step 1: IMP => N6-(1,2-Dicarboxyethyl)-AMP. GTP + IMP + L-Aspartate <=> GDP + Orthophosphate + N6-(1,2-Dicarboxyethyl)-AMP (R01135, EC 6.3.4.4). Catalysed by adenylosuccinate synthase: 142610537.
Step 2: N6-(1,2-Dicarboxyethyl)-AMP => AMP. N6-(1,2-Dicarboxyethyl)-AMP <=> Fumarate + AMP (R01083, EC 4.3.2.2). Catalysed by adenylosuccinate lyase: 142641408.
Step 3: AMP => ADP. Reaction R00127 or R00333.
Step 4: ADP => ATP. Reaction R00331.

[Lipoic acid biosynthesis, plants and bacteria, octanoyl-ACP => dihydrolipoyl-E2/H (module M00881, complete in this genome)]
Step 1: Octanoyl-[acp] => [Lipoyl-carrier protein E2]-N6-octanoyl-L-lysine. Octanoyl-[acp] + Lipoyl-carrier protein E2 <=> [Lipoyl-carrier protein E2]-N6-octanoyl-L-lysine + Acyl-carrier protein (R12427, EC 2.3.1.181). Catalysed by lipoyl(octanoyl) transferase: 142615890.
Step 2: [Lipoyl-carrier protein E2]-N6-octanoyl-L-lysine => Enzyme N6-(dihydrolipoyl)lysine. Reaction R12423.
Step 3: From the substrate of step 1: Octanoyl-[acp] => [Glycine cleavage system H]-N6-octanoyl-L-lysine. Octanoyl-[acp] + Glycine cleavage system H <=> [Glycine cleavage system H]-N6-octanoyl-L-lysine + Acyl-carrier protein (R12428, EC 2.3.1.181). Catalysed by lipoyl(octanoyl) transferase: 142615890; lipoyl(octanoyl) transferase 2: 142608021.
Step 4: [Glycine cleavage system H]-N6-octanoyl-L-lysine => Dihydrolipoylprotein. Reaction R12424.

[Riboflavin biosynthesis, plants and bacteria, GTP => riboflavin/FMN/FAD (module M00125, partly present)]
Step 1: GTP => 2,5-Diamino-6-(5-phospho-D-ribosylamino)pyrimidin-4(3H)-one. GTP + 4 H2O <=> Formate + 2,5-Diamino-6-(5-phospho-D-ribosylamino)pyrimidin-4(3H)-one + 2 Orthophosphate (R00425, EC 3.5.4.25). Catalysed by 3,4-dihydroxy 2-butanone 4-phosphate synthase / GTP cyclohydrolase II: 142625100, 142643448.
Step 2: 2,5-Diamino-6-(5-phospho-D-ribosylamino)pyrimidin-4(3H)-one => 5-Amino-6-(5'-phosphoribosylamino)uracil. Reaction R03459.
Step 3: 5-Amino-6-(5'-phosphoribosylamino)uracil => 5-Amino-6-(5'-phospho-D-ribitylamino)uracil. Reaction R03458.
Step 4: 5-Amino-6-(5'-phospho-D-ribitylamino)uracil => 5-Amino-6-(1-D-ribitylamino)uracil. 5-Amino-6-(5'-phospho-D-ribitylamino)uracil + H2O <=> 5-Amino-6-(1-D-ribitylamino)uracil + Orthophosphate (R07280, EC 3.1.3.104). Catalysed by FMN hydrolase / 5-amino-6-(5-phospho-D-ribitylamino)uracil phosphatase: 142606683; 5-amino-6-(5-phospho-D-ribitylamino)uracil phosphatase: 142613300.
Step 5: New starting compound: D-Ribulose 5-phosphate => L-3,4-Dihydroxybutan-2-one 4-phosphate. D-Ribulose 5-phosphate <=> L-3,4-Dihydroxybutan-2-one 4-phosphate + Formate (R07281, EC 4.1.99.12). Catalysed by 3,4-dihydroxy 2-butanone 4-phosphate synthase / GTP cyclohydrolase II: 142625100, 142643448.
Step 6: 5-Amino-6-(1-D-ribitylamino)uracil + L-3,4-Dihydroxybutan-2-one 4-phosphate => 6,7-Dimethyl-8-(D-ribityl)lumazine. Reaction R04457.
Step 7: 6,7-Dimethyl-8-(D-ribityl)lumazine => Riboflavin. 2 6,7-Dimethyl-8-(D-ribityl)lumazine <=> Riboflavin + 5-Amino-6-(1-D-ribitylamino)uracil (R00066, EC 2.5.1.9). Catalysed by riboflavin synthase: 142640998.
Step 8: Riboflavin => FMN. Reaction R00549.
Step 9: FMN => FAD. ATP + FMN <=> Diphosphate + FAD (R00161, EC 2.7.7.2). Catalysed by FAD synthetase: 142640838.

[Ascorbate biosynthesis, plants, fructose-6P => ascorbate (module M00114, partly present)]
Step 1: D-Fructose 6-phosphate => D-Mannose 6-phosphate. Reaction R00772.
Step 2: D-Mannose 6-phosphate <=> D-Mannose 1-phosphate (R01818, EC 5.4.2.8). Catalysed by phosphomannomutase: 142641666.
Step 3: D-Mannose 1-phosphate => GDP-mannose. Reaction R00885.
Step 4: GDP-mannose <=> GDP-L-galactose (R00889, EC 5.1.3.18). Catalysed by GDP-D-mannose 3', 5'-epimerase: 142627532.
Step 5: GDP-L-galactose => beta-L-Galactose 1-phosphate. Reaction R07678.
Step 6: beta-L-Galactose 1-phosphate => L-Galactose. beta-L-Galactose 1-phosphate + H2O <=> L-Galactose + Orthophosphate (R07674, EC 3.1.3.93). Catalysed by inositol-phosphate phosphatase / L-galactose 1-phosphate phosphatase: 142637054.
Step 7: L-Galactose => L-Galactono-1,4-lactone. L-Galactose + NAD+ <=> L-Galactono-1,4-lactone + NADH + H+ (R07675, EC 1.1.1.316). Catalysed by L-galactose dehydrogenase: 142644743.
Step 8: L-Galactono-1,4-lactone => Ascorbate. L-Galactono-1,4-lactone + 2 Ferricytochrome c <=> Ascorbate + 2 Ferrocytochrome c + 2 H+ (R00640, EC 1.3.2.3). Catalysed by L-galactono-1,4-lactone dehydrogenase: 142610358.

[Siroheme biosynthesis, glutamyl-tRNA => siroheme (module M00846, partly present)]
Step 1: L-Glutamyl-tRNA(Glu) => (S)-4-Amino-5-oxopentanoate. Reaction R04109.
Step 2: (S)-4-Amino-5-oxopentanoate => 5-Aminolevulinate. Reaction R02272.
Step 3: 5-Aminolevulinate => Porphobilinogen. 2 5-Aminolevulinate <=> Porphobilinogen + 2 H2O (R00036, EC 4.2.1.24). Catalysed by porphobilinogen synthase: 142619612.
Step 4: Porphobilinogen => Hydroxymethylbilane. 4 Porphobilinogen + H2O <=> Hydroxymethylbilane + 4 Ammonia (R00084, EC 2.5.1.61). Catalysed by hydroxymethylbilane synthase: 142614196.
Step 5: Hydroxymethylbilane => Uroporphyrinogen III. Hydroxymethylbilane <=> Uroporphyrinogen III + H2O (R03165, EC 4.2.1.75). Catalysed by uroporphyrinogen-III synthase: 142632538.
Step 6: Uroporphyrinogen III => Precorrin 2. 2 S-Adenosyl-L-methionine + Uroporphyrinogen III <=> 2 S-Adenosyl-L-homocysteine + Precorrin 2 (R03194, EC 2.1.1.107). Catalysed by uroporphyrin-III C-methyltransferase: 142617157.
Step 7: Precorrin 2 => Sirohydrochlorin. Reaction R03947.
Step 8: Sirohydrochlorin => Siroheme. Siroheme + 2 H+ <=> Fe2+ + Sirohydrochlorin (R02864, EC 4.99.1.4). Catalysed by sirohydrochlorin ferrochelatase: 142639086.

[NAD biosynthesis, aspartate => quinolinate => NAD (module M00115, partly present)]
Step 1: L-Aspartate => Iminoaspartate. Reaction R00481 or R07410 or R07407.
Step 2: Iminoaspartate => Quinolinate. Quinolinate + 2 H2O + Orthophosphate <=> Iminoaspartate + Glycerone phosphate (R04292, EC 2.5.1.72). Catalysed by quinolinate synthase: 142631618.
Step 3: Quinolinate => Nicotinate D-ribonucleotide. Nicotinate D-ribonucleotide + Diphosphate + CO2 <=> Quinolinate + 5-Phospho-alpha-D-ribose 1-diphosphate (R03348, EC 2.4.2.19). Catalysed by nicotinate-nucleotide pyrophosphorylase (carboxylating): 142608272.
Step 4: Nicotinate D-ribonucleotide => Deamino-NAD+. ATP + Nicotinate D-ribonucleotide <=> Diphosphate + Deamino-NAD+ (R03005, EC 2.7.7.1, 2.7.7.18). Catalysed by nicotinamide mononucleotide adenylyltransferase: 142638253.
Step 5: Deamino-NAD+ => NAD+. ATP + Deamino-NAD+ + L-Glutamine + H2O <=> AMP + Diphosphate + NAD+ + L-Glutamate (R00257, EC 6.3.5.1). Catalysed by NAD+ synthase (glutamine-hydrolysing): 142643099.

[Molybdenum cofactor biosynthesis, GTP => molybdenum cofactor (module M00880, partly present)]
Step 1: GTP => (8S)-3',8-Cyclo-7,8-dihydroguanosine 5'-triphosphate. GTP + S-Adenosyl-L-methionine + Reduced acceptor <=> (8S)-3',8-Cyclo-7,8-dihydroguanosine 5'-triphosphate + 5'-Deoxyadenosine + L-Methionine + Acceptor (R09394, EC 4.1.99.22). Catalysed by GTP 3',8-cyclase: 142617122.
Step 2: (8S)-3',8-Cyclo-7,8-dihydroguanosine 5'-triphosphate => Precursor Z. (8S)-3',8-Cyclo-7,8-dihydroguanosine 5'-triphosphate + H2O <=> Precursor Z + Diphosphate (R11372, EC 4.6.1.17). Catalysed by cyclic pyranopterin monophosphate synthase: 142617443.
Step 3: Precursor Z => Molybdopterin. Reaction R09395.
Step 4: Molybdopterin => Adenylated molybdopterin. ATP + Molybdopterin <=> Diphosphate + Adenylated molybdopterin (R09726, EC 2.7.7.75). Catalysed by gephyrin: 142607798.
Step 5: Adenylated molybdopterin => Molybdoenzyme molybdenum cofactor. Adenylated molybdopterin + Molybdate <=> Molybdoenzyme molybdenum cofactor + AMP + H2O (R09735, EC 2.10.1.1). Catalysed by gephyrin: 142607798.

[Thiamine biosynthesis, plants, AIR (+ NAD+) => TMP/thiamine/TPP (module M00897, partly present)]
Step 1: Glycine + NAD+ => ADP-5-ethyl-4-methylthiazole-2-carboxylate. Reaction R10685.
Step 2: ADP-5-ethyl-4-methylthiazole-2-carboxylate => 2-(2-Carboxy-4-methylthiazol-5-yl)ethyl phosphate. Reaction R10711.
Step 3: New starting compound: Aminoimidazole ribotide => 4-Amino-2-methyl-5-(phosphooxymethyl)pyrimidine. Aminoimidazole ribotide + S-Adenosyl-L-methionine <=> 4-Amino-2-methyl-5-(phosphooxymethyl)pyrimidine + 5'-Deoxyadenosine + L-Methionine + Formate + CO (R03472, EC 4.1.99.17). Catalysed by phosphomethylpyrimidine synthase: 142605585.
Step 4: 4-Amino-2-methyl-5-(phosphooxymethyl)pyrimidine => 4-Amino-5-hydroxymethyl-2-methylpyrimidine diphosphate. ATP + 4-Amino-2-methyl-5-(phosphooxymethyl)pyrimidine <=> ADP + 4-Amino-5-hydroxymethyl-2-methylpyrimidine diphosphate (R04509, EC 2.7.4.7). Catalysed by hydroxymethylpyrimidine kinase / phosphomethylpyrimidine kinase / thiamine-phosphate diphosphorylase: 142624092.
Step 5: 4-Amino-5-hydroxymethyl-2-methylpyrimidine diphosphate + 2-(2-Carboxy-4-methylthiazol-5-yl)ethyl phosphate => Thiamin monophosphate. 4-Amino-5-hydroxymethyl-2-methylpyrimidine diphosphate + 2-(2-Carboxy-4-methylthiazol-5-yl)ethyl phosphate <=> Thiamin monophosphate + Diphosphate + CO2 (R10712, EC 2.5.1.3). Catalysed by hydroxymethylpyrimidine kinase / phosphomethylpyrimidine kinase / thiamine-phosphate diphosphorylase: 142624092.
Step 6: Thiamin monophosphate => Thiamine. Reaction R02135.
Step 7: Thiamine => Thiamin diphosphate. ATP + Thiamine <=> AMP + Thiamin diphosphate (R00619, EC 2.7.6.2). Catalysed by thiamine pyrophosphokinase: 142611837.

[Pantothenate biosynthesis, valine/L-aspartate => pantothenate (module M00119, partly present)]
Step 1: L-Valine <=> 3-Methyl-2-oxobutanoic acid. L-Valine + 2-Oxoglutarate <=> 3-Methyl-2-oxobutanoic acid + L-Glutamate (R01214, EC 2.6.1.42). Catalysed by branched-chain amino acid aminotransferase: 142619134.
Step 2: 3-Methyl-2-oxobutanoic acid => 2-Dehydropantoate. 5,10-Methylenetetrahydrofolate + 3-Methyl-2-oxobutanoic acid + H2O <=> Tetrahydrofolate + 2-Dehydropantoate (R01226, EC 2.1.2.11). Catalysed by 3-methyl-2-oxobutanoate hydroxymethyltransferase: 142615759.
Step 3: 2-Dehydropantoate => (R)-Pantoate. Reaction R02472.
Step 4: New starting compound: L-Aspartate => beta-Alanine. Reaction R00489.
Step 5: (R)-Pantoate + beta-Alanine => Pantothenate. ATP + (R)-Pantoate + beta-Alanine <=> AMP + Diphosphate + Pantothenate (R02473, EC 6.3.2.1). Catalysed by pantoate--beta-alanine ligase: 142629880.

[Further reactions]
- Coproporphyrinogen III => Protoporphyrinogen IX. Coproporphyrinogen III + Oxygen <=> Protoporphyrinogen IX + 2 CO2 + 2 H2O (R03220, EC 1.3.3.3). Catalysed by coproporphyrinogen III oxidase: 142617087.
- 3-Ketoglutaryl-[acp] methyl ester => 3-Hydroxyglutaryl-[acp] methyl ester. 3-Ketoglutaryl-[acp] methyl ester + NADPH + H+ <=> 3-Hydroxyglutaryl-[acp] methyl ester + NADP+ (R10116, EC 1.1.1.100). Catalysed by 3-oxoacyl-[acyl-carrier protein] reductase: 142609627, 142628061.
- Enoylglutaryl-[acp] methyl ester => Glutaryl-[acp] methyl ester. Enoylglutaryl-[acp] methyl ester + NADPH + H+ <=> Glutaryl-[acp] methyl ester + NADP+ (R10118, EC 1.3.1.10). Catalysed by enoyl-[acyl-carrier protein] reductase I: 142607402.
- 3-Ketopimeloyl-[acp] methyl ester => 3-Hydroxypimeloyl-[acp] methyl ester. 3-Ketopimeloyl-[acp] methyl ester + NADPH + H+ <=> 3-Hydroxypimeloyl-[acp] methyl ester + NADP+ (R10120, EC 1.1.1.100). Catalysed by 3-oxoacyl-[acyl-carrier protein] reductase: 142609627, 142628061.
- Enoylpimeloyl-[acp] methyl ester => Pimeloyl-[acyl-carrier protein] methyl ester. Enoylpimeloyl-[acp] methyl ester + NADPH + H+ <=> Pimeloyl-[acyl-carrier protein] methyl ester + NADP+ (R10122, EC 1.3.1.10). Catalysed by enoyl-[acyl-carrier protein] reductase I: 142607402.
- 3,4-Dihydroxy-5-polyprenylbenzoate => 3-Methoxy-4-hydroxy-5-polyprenylbenzoate. 3,4-Dihydroxy-5-polyprenylbenzoate + S-Adenosyl-L-methionine <=> 3-Methoxy-4-hydroxy-5-polyprenylbenzoate + S-Adenosyl-L-homocysteine (R08771, EC 2.1.1.114). Catalysed by polyprenyldihydroxybenzoate methyltransferase / 3-demethylubiquinol 3-O-methyltransferase: 142638432.
- 3-Methoxy-4-hydroxy-5-polyprenylbenzoate => 2-Polyprenyl-6-methoxyphenol. 3-Methoxy-4-hydroxy-5-polyprenylbenzoate <=> 2-Polyprenyl-6-methoxyphenol + CO2 (R08772, EC 4.1.1.130). Catalysed by 4-hydroxy-3-methoxy-5-polyprenylbenzoate decarboxylase: 142628094.
- 2-Polyprenyl-3-methyl-5-hydroxy-6-methoxy-1,4-benzoquinone => Ubiquinone. 2-Polyprenyl-3-methyl-5-hydroxy-6-methoxy-1,4-benzoquinone + S-Adenosyl-L-methionine <=> Ubiquinone + S-Adenosyl-L-homocysteine (R08781, EC 2.1.1.64). Catalysed by polyprenyldihydroxybenzoate methyltransferase / 3-demethylubiquinol 3-O-methyltransferase: 142638432.
- Pyridoxine phosphate => Pyridoxal phosphate. Pyridoxine phosphate + Oxygen <=> Hydrogen peroxide + Pyridoxal phosphate (R00278, EC 1.4.3.5). Catalysed by pyridoxamine 5'-phosphate oxidase: 142638797.
- L-Glutamine => Carbamoyl phosphate. 2 ATP + L-Glutamine + HCO3- + H2O <=> 2 ADP + Orthophosphate + L-Glutamate + Carbamoyl phosphate (R00575, EC 6.3.5.5). Catalysed by carbamoyl-phosphate synthase large subunit: 142607277.
- N-Carbamoyl-L-aspartate => (S)-Dihydroorotate. (S)-Dihydroorotate + H2O <=> N-Carbamoyl-L-aspartate (R01993, EC 3.5.2.3). Catalysed by dihydroorotase: 142638450.
- Orotate + 5-Phospho-alpha-D-ribose 1-diphosphate => Orotidine 5'-phosphate. Orotidine 5'-phosphate + Diphosphate <=> Orotate + 5-Phospho-alpha-D-ribose 1-diphosphate (R01870, EC 2.4.2.10). Catalysed by uridine monophosphate synthetase: 142617513.
- Orotidine 5'-phosphate => UMP. Orotidine 5'-phosphate <=> UMP + CO2 (R00965, EC 4.1.1.23). Catalysed by uridine monophosphate synthetase: 142617513.
- 3-Aminopropanal => beta-Alanine. 3-Aminopropanal + NAD+ + H2O <=> beta-Alanine + NADH + H+ (R00904, EC 1.2.1.3). Catalysed by aldehyde dehydrogenase (NAD+): 142605500.
- 8-Amino-7-(carboxyamino)nonanoate => Dethiobiotin. 8-Amino-7-(carboxyamino)nonanoate + ATP <=> Dethiobiotin + ADP + Orthophosphate (R12934, EC 6.3.3.3). Catalysed by bifunctional dethiobiotin synthetase / spermidine---8-amino-7-oxononanoate transaminase: 142622584.
- UMP <=> UDP. ATP + UMP <=> ADP + UDP (R00158, EC 2.7.4.22). Catalysed by uridylate kinase: 142623594.
- 10-Formyltetrahydrofolate => Tetrahydrofolate. Tetrahydrofolate + Formate + ATP <=> ADP + Orthophosphate + 10-Formyltetrahydrofolate (R00943, EC 6.3.4.3). Catalysed by formate--tetrahydrofolate ligase: 142607386.
- gamma-L-Glutamyl-L-cysteine => Glutathione. ATP + gamma-L-Glutamyl-L-cysteine + Glycine <=> ADP + Orthophosphate + Glutathione (R00497, EC 6.3.2.3). Catalysed by glutathione synthase: 142629634.
- Homogentisate + all-trans-Nonaprenyl diphosphate => 2-Methyl-6-solanyl-1,4-benzoquinol. Homogentisate + all-trans-Nonaprenyl diphosphate <=> 2-Methyl-6-solanyl-1,4-benzoquinol + Diphosphate + CO2 (R08782, EC 2.5.1.117). Catalysed by homogentisate solanesyltransferase: 142609675.
- D-Ribose 5-phosphate + D-Glyceraldehyde 3-phosphate + L-Glutamine => Pyridoxal phosphate. D-Ribose 5-phosphate + D-Glyceraldehyde 3-phosphate + L-Glutamine <=> Pyridoxal phosphate + L-Glutamate + 3 H2O + Orthophosphate (R10089, EC 4.3.3.6). Catalysed by pyridoxal 5'-phosphate synthase pdxT subunit: 142608135.
- 7,8-Dihydroneopterin 3'-triphosphate => 7,8-Dihydroneopterin. 7,8-Dihydroneopterin 3'-triphosphate + 3 H2O <=> 7,8-Dihydroneopterin + 3 Orthophosphate (R04620, EC 3.1.3.1). Catalysed by alkaline phosphatase D: 142640074.
- Chorismate => 4-Amino-4-deoxychorismate. Chorismate + L-Glutamine <=> 4-Amino-4-deoxychorismate + L-Glutamate (R01716, EC 2.6.1.85). Catalysed by para-aminobenzoate synthetase: 142640825.
- 4-Amino-4-deoxychorismate => 4-Aminobenzoate. 4-Amino-4-deoxychorismate <=> 4-Aminobenzoate + Pyruvate (R05553, EC 4.1.3.38). Catalysed by 4-amino-4-deoxychorismate lyase: 142611838, 142638419.
- 2,3-Dimethyl-5-phytylquinol <=> gamma-Tocopherol (R07502, EC 5.5.1.24). Catalysed by tocopherol cyclase: 142614315.
- gamma-Tocopherol => alpha-Tocopherol. S-Adenosyl-L-methionine + gamma-Tocopherol <=> S-Adenosyl-L-homocysteine + alpha-Tocopherol (R07236, EC 2.1.1.95). Catalysed by tocopherol O-methyltransferase: 142619296.
- 2-Methyl-6-phytylquinol <=> delta-Tocopherol (R07503, EC 5.5.1.24). Catalysed by tocopherol cyclase: 142614315.
- delta-Tocopherol => beta-Tocopherol. delta-Tocopherol + S-Adenosyl-L-methionine <=> beta-Tocopherol + S-Adenosyl-L-homocysteine (R07504, EC 2.1.1.95). Catalysed by tocopherol O-methyltransferase: 142619296.
- Heme => Heme O. Heme + H2O + trans,trans-Farnesyl diphosphate <=> Heme O + Diphosphate (R07411, EC 2.5.1.141). Catalysed by heme o synthase: 142617219.
- GTP => 7,8-Dihydroneopterin 3'-triphosphate. GTP + H2O <=> 7,8-Dihydroneopterin 3'-triphosphate + Formate (R00424, EC 3.5.4.16). Catalysed by GTP cyclohydrolase IA: 142620982.
- 4-Methyl-5-(2-phosphooxyethyl)thiazole + 4-Amino-5-hydroxymethyl-2-methylpyrimidine diphosphate => Thiamin monophosphate. 4-Amino-5-hydroxymethyl-2-methylpyrimidine diphosphate + 4-Methyl-5-(2-phosphooxyethyl)thiazole <=> Diphosphate + Thiamin monophosphate (R03223, EC 2.5.1.3). Catalysed by hydroxymethylpyrimidine kinase / phosphomethylpyrimidine kinase / thiamine-phosphate diphosphorylase: 142624092.
- UDP-glucuronate <=> UDP-D-galacturonate (R01385, EC 5.1.3.6). Catalysed by UDP-glucuronate 4-epimerase: 142613989, 142620280, 142641479.
- 4-Amino-5-hydroxymethyl-2-methylpyrimidine => 4-Amino-2-methyl-5-(phosphooxymethyl)pyrimidine. ATP + 4-Amino-5-hydroxymethyl-2-methylpyrimidine <=> ADP + 4-Amino-2-methyl-5-(phosphooxymethyl)pyrimidine (R03471, EC 2.7.1.49). Catalysed by hydroxymethylpyrimidine kinase / phosphomethylpyrimidine kinase / thiamine-phosphate diphosphorylase: 142624092.
- 5-(2-Hydroxyethyl)-4-methylthiazole => 4-Methyl-5-(2-phosphooxyethyl)thiazole. ATP + 5-(2-Hydroxyethyl)-4-methylthiazole <=> ADP + 4-Methyl-5-(2-phosphooxyethyl)thiazole (R04448, EC 2.7.1.50). Catalysed by hydroxyethylthiazole kinase: 142623423.
- Enzyme N6-(dihydrolipoyl)lysine <=> Enzyme N6-(lipoyl)lysine. Enzyme N6-(dihydrolipoyl)lysine + NAD+ <=> Enzyme N6-(lipoyl)lysine + NADH + H+ (R07618, EC 1.8.1.4). Catalysed by dihydrolipoyl dehydrogenase: 142624347.
- Pyridoxal <=> Pyridoxal phosphate. ATP + Pyridoxal <=> ADP + Pyridoxal phosphate (R00174, EC 2.7.1.35). Catalysed by pyridoxine kinase: 142642767.
- Nicotinate => Nicotinate D-ribonucleotide. Nicotinate D-ribonucleotide + Diphosphate + ADP + Orthophosphate <=> Nicotinate + 5-Phospho-alpha-D-ribose 1-diphosphate + ATP + H2O + H+ (R01724, EC 6.3.4.21). Catalysed by nicotinate phosphoribosyltransferase: 142624761.
- Pyridoxine <=> Pyridoxine phosphate. ATP + Pyridoxine <=> ADP + Pyridoxine phosphate (R01909, EC 2.7.1.35). Catalysed by pyridoxine kinase: 142642767.
- L-Cysteine => [Enzyme]-S-sulfanylcysteine. [Enzyme]-cysteine + L-Cysteine <=> [Enzyme]-S-sulfanylcysteine + L-Alanine (R07460, EC 2.8.1.7). Catalysed by cysteine desulfurase: 142624729.
- THF-polyglutamate => Tetrahydrofolate. THF-polyglutamate + (n-1) H2O <=> Tetrahydrofolate + (n-1) L-Glutamate (R04242, EC 3.4.19.9). Catalysed by gamma-glutamyl hydrolase: 142640461.

[Modules complete in this genome]
- Adenine ribonucleotide biosynthesis, IMP => ADP,ATP (M00049)
- Coenzyme A biosynthesis, pantothenate => CoA (M00120)
- Heme biosynthesis, plants and bacteria, glutamate => heme (M00121)
- Biotin biosynthesis, pimeloyl-ACP/CoA => biotin (M00123)
- Lipoic acid biosynthesis, plants and bacteria, octanoyl-ACP => dihydrolipoyl-E2/H (M00881)
- Lipoic acid biosynthesis, eukaryotes, octanoyl-ACP => dihydrolipoyl-H (M00882)
- Phylloquinone biosynthesis, chorismate (+ phytyl-PP) => phylloquinol (M00932)
- Plastoquinone biosynthesis, homogentisate + solanesyl-PP => plastoquinol (M00933)
